One subsystem of Path2Models BMID000000142139, a genome-scale metabolic model of Cronobacter sakazakii SP291: 10 reactions and 8 genes.
The model assigns no subsystems; reactions are grouped by the KEGG pathway of their KEGG reaction, so a group may be only a fragment of its pathway. Arrows are two-way because the pipeline did not curate directions.

1. L-Phenylalanine:2-oxoglutarate aminotransferase, EC 2.6.1.1, 2.6.1.24, 2.6.1.42, 2.6.1.5, 2.6.1.57, 2.6.1.58, 2.6.1.60, 2.6.1.7, 2.6.1.9
   2-oxoglutarate + L-phenylalanine ⇌ keto-phenylpyruvate + L-glutamate  (intracellular)
   Genes: CSSP291_00455 or CSSP291_05695

2. Phenylpyruvate:oxygen oxidoreductase (hydroxylating,decarboxylating), EC 1.13.11.27
   CO(2) + (2-hydroxyphenyl)acetate ⇌ keto-phenylpyruvate + dioxygen  (intracellular)
   Genes: CSSP291_05120

3. L-Phenylalanine:oxygen 2-oxidoreductase (decarboxylating), EC 1.11.1.21, 1.11.1.7
   dioxygen + L-phenylalanine ⇌ CO(2) + 2-phenylacetamide  (intracellular)
   Genes: CSSP291_01950

4. L-Phenylalanine:oxygen oxidoreductase (deaminating), EC 1.4.3.2
   H2O + dioxygen + L-phenylalanine ⇌ NH4(+) + keto-phenylpyruvate + hydrogen peroxide  (intracellular)
   Genes: CSSP291_00455 or CSSP291_05695

5. D-phenylalanine:acceptor oxidoreductase (deaminating), EC 1.4.99.1
   H2O + D-phenylalanine zwitterion + an oxidized electron acceptor ⇌ NH4(+) + keto-phenylpyruvate + AH2  (intracellular)
   Genes: CSSP291_07165

6. L-phenylalanine:NAD+ oxidoreductase (deaminating), EC 1.4.1.20, 1.4.1.9
   H2O + NAD(+) + L-phenylalanine ⇌ H(+) + NADH(2-) + NH4(+) + keto-phenylpyruvate  (intracellular)
   Genes: CSSP291_00455 or CSSP291_05695

7. acetaldehyde:NAD+ oxidoreductase (CoA-acetylating), EC 1.2.1.10
   H(+) + NADH(2-) + acetyl-CoA(4-) ⇌ CoA + acetaldehyde + NAD(+)  (intracellular)
   Genes: CSSP291_07430

8. (S)-3-hydroxyacyl-CoA:NAD+ oxidoreductase, EC 1.1.1.157, 1.1.1.35
   H(+) + NADH(2-) + 3-oxoadipyl-CoA(5-) ⇌ 3-hydroxyadipyl-CoA + NAD(+)  (intracellular)
   Genes: CSSP291_04480 or CSSP291_17190

9. (3S)-3-hydroxyacyl-CoA hydro-lyase, EC 4.2.1.17
   H2O + 2,3-didehydroadipoyl-CoA ⇌ 3-hydroxyadipyl-CoA  (intracellular)
   Genes: CSSP291_04480 or CSSP291_17190

10. L-phenylalanine:pyruvate aminotransferase, EC 2.6.1.58
   pyruvate + L-phenylalanine ⇌ keto-phenylpyruvate + L-alanine zwitterion  (intracellular)
   Genes: CSSP291_00455 or CSSP291_05695

Genes: CSSP291_05120, CSSP291_00455, CSSP291_05695, CSSP291_07165, CSSP291_01950, CSSP291_07430, CSSP291_04480, CSSP291_17190

Subsystem: Phenylalanine metabolism